One subsystem of SRR9219958.asm1 (Gibbons-Lab/2021_microbiome_course_data), a genome-scale metabolic model of an organism or community that the file does not name: 5 reactions and 1 gene.
The model file names no subsystems; reactions are grouped by the subsystem or pathway that their identifiers have in BiGG, VMH, KEGG or MetaCyc, so a group may be only a fragment of its pathway.

- 4-Aminobenzoate [cytosol] ⇌ 4-Aminobenzoate [extracellular space]. 4 Aminobenzoate mitochondrial transport via diffusion, no gene assigned.
- Acetamide [extracellular space] → Acetamide [cytosol]. Acetamide transport, extracellular, no gene assigned.
- Biotin [cytosol] ⇌ Biotin [extracellular space]. Release of biotin across the basolatral membrane, encoded by k141_142_68.
- 2,3-Dihydroxybenzoate [cytosol] + H+ [cytosol] → 2,3-dihydroxybenzoate [extracellular space]. DH23t, no gene assigned.
- Isobutanol [cytosol] → Isobutanol [extracellular space]. IBTOLt, no gene assigned.

Subsystem: Transport of unknown mechanism